One subsystem of 1723384.0 (lanl/friendlyNets), a genome-scale metabolic model of Fenollaria timonensis: 7 reactions and 6 genes.
The model file names no subsystems; reactions are grouped by the subsystem or pathway that their identifiers have in BiGG, VMH, KEGG or MetaCyc, so a group may be only a fragment of its pathway.

1. Acetyl-CoA:L-glutamate N-acetyltransferase, EC 2.3.1.1
   Acetyl-CoA + L-Glutamate → N-Acetyl-L-glutamate + CoA + H+  (cytosol)
   Genes: WP_058259753.1 or WP_058259417.1 or WP_058259693.1

2. L-Arginine iminohydrolase, EC 3.5.3.6
   L-Arginine + H2O → Citrulline + NH3  (cytosol)
   Genes: WP_058259784.1

3. L-arginine carboxy-lyase (agmatine-forming), EC 4.1.1.19
   L-Arginine + H+ → Agmatine + CO2  (cytosol)
   Genes: WP_058259982.1

4. Carbamoyl-phosphate:L-ornithine carbamoyltransferase, EC 2.1.3.3
   Ornithine + Carbamoylphosphate → Phosphate + H+ + Citrulline  (cytosol)
   Genes: WP_058259785.1

5. L-glutamate 5-semialdehyde dehydratase (spontaneous)
   L-Glutamate5-semialdehyde → 1-Pyrroline-5-carboxylate + H2O + H+  (cytosol)

6. carboxyspermidine:NADP+ oxidoreductase, EC 1.5.1.-, 1.5.1.43
   NADPH + H+ + Putrescine + L-Aspartate4-semialdehyde → H2O + NADP + (2S)-2-amino-5-[(3-aminopropyl)amino]pentanoate  (cytosol)

7. carboxyspermidine carboxy-lyase (spermidine-forming), EC 4.1.1.-, 4.1.1.96
   (2S)-2-amino-5-[(3-aminopropyl)amino]pentanoate + H+ → CO2 + Spermidine  (cytosol)

Subsystem: Arginine and proline metabolism